AGORA2 Acinetobacter baumannii 1656 2: Terpenoid backbone biosynthesis
Organism: Acinetobacter baumannii 1656 2
14 reactions and 8 genes.

reaction | equation | compartment | EC | gene rule | PMID
1-deoxy-D-xylulose 5-phosphate synthase | Glyceraldehyde 3-phosphate + H+ + Pyruvate => CO2 + 1-deoxy-D-xylulose 5-phosphate | cytosol | 4.1.3.37 | 696749.3.3391.peg | -
1-deoxy-D-xylulose reductoisomerase, reversible | 1-deoxy-D-xylulose 5-phosphate + H+ + NADPH <=> 2-C-methyl-D-erythritol 4-phosphate + NADP+ | cytosol | 1.1.1.267 | ABK1_RS13015 | -
2-C-methyl-D-erythritol 4-phosphate cytidylyltransferase | 2-C-methyl-D-erythritol 4-phosphate + CTP + H+ => 4-(cytidine 5-diphospho)-2-C-methyl-D-erythritol + Diphosphate | cytosol | 2.7.7.60 | ABK1_RS12570 | -
4-(cytidine 5-diphospho)-2-C-methyl-D-erythritol kinase | 4-(cytidine 5-diphospho)-2-C-methyl-D-erythritol + ATP => 2-phospho-4-(cytidine 5-diphospho)-2-C-methyl-D-erythritol + ADP + H+ | cytosol | 2.7.1.148 | ABK1_RS04315 | -
2-C-methyl-D-erythritol 2,4-cyclodiphosphate synthase | 2-phospho-4-(cytidine 5-diphospho)-2-C-methyl-D-erythritol => 2-C-methyl-D-erythritol 2,4-cyclodiphosphate + CMP | cytosol | 4.6.1.12 | ABK1_RS13075 | -
2C-methyl-D-erythritol 2,4 cyclodiphosphate dehydratase | 2-C-methyl-D-erythritol 2,4-cyclodiphosphate + NADH => 1-hydroxy-2-methyl-2-(E)-butenyl 4-diphosphate + H2O + NAD+ | cytosol | 1.17.7.1 | ABK1_RS02830 | -
1-hydroxy-2-methyl-2-(E)-butenyl 4-diphosphate reductase (dmpp) | 1-hydroxy-2-methyl-2-(E)-butenyl 4-diphosphate + H+ + NADH => Dimethylallyl diphosphate + H2O + NAD+ | cytosol | 1.17.1.2 | ABK1_RS17385 | -
4-hydroxy-3-methylbut-2-enyl diphosphate reductase (NADP), reversible | 1-hydroxy-2-methyl-2-(E)-butenyl 4-diphosphate + H+ + NADPH <=> Dimethylallyl diphosphate + H2O + NADP+ | cytosol | 1.17.1.2 | ABK1_RS17385 | -
1-hydroxy-2-methyl-2-(E)-butenyl 4-diphosphate reductase (ipdp) | 1-hydroxy-2-methyl-2-(E)-butenyl 4-diphosphate + H+ + NADH => H2O + Isopentenyl diphosphate + NAD+ | cytosol | 1.17.1.2 | ABK1_RS17385 | -
all-trans-Heptaprenyltransferase | all-trans-Heptaprenyl diphosphate + Isopentenyl diphosphate => all-trans-Octaprenyl diphosphate + Diphosphate | cytosol | 2.5.1.90 | - | -
trans-hexaprenyltranstransferase | all-trans-Hexaprenyl diphosphate + Isopentenyl diphosphate => all-trans-Heptaprenyl diphosphate + Diphosphate | cytosol | 2.5.1.30 | - | -
Hexaprenyl-pyrophosphate-synthase | Farnesyl diphosphate + 3 Isopentenyl diphosphate => all-trans-Hexaprenyl diphosphate + 3 Diphosphate | cytosol | 2.5.1.83 | - | -
isopentenyl-diphosphateNAD(P)+ oxidoreductase | 1-hydroxy-2-methyl-2-(E)-butenyl 4-diphosphate + H+ + NADPH => H2O + Isopentenyl diphosphate + NADP+ | cytosol | 1.17.1.2 | ABK1_RS17385 | -
solanesyl-diphosphate:4-hydroxybenzoate nonaprenyltransferase | 4-hydroxybenzoate + all-trans-Nonaprenyl diphosphate; solanesyl diphosphate <=> Nonaprenyl-4-hydroxybenzoate + Diphosphate | cytosol | - | ABK1_RS08140 | -